Phosphatidylethanolamine Biosynthesis PE(20:4(8Z,11Z,14Z,17Z)/20:0) (SMP0131531, PW133199)

Organism: Mus musculus
Category: Metabolite Pathway / Metabolic
Propagated by homology from PW016461

Description:
Phosphatidylethanolamines (PE) are a class of phospholipids that incorporate a phosphoric acid headgroup into a diacylglycerol backbone. They are the second most abundant phospholipid in eukaryotic cell membranes, and contrary to phosphatidylcholine, it is concentrated with phosphatidylserine in the cell membrane's inner leaflet. In Homo sapiens, there exist two phosphatidylethanolamine biosynthesis pathways. In the visualization, all enzymes that are dark green in colour are membrane-localized. The first pathway synthesizes phosphatidylethanolamine from ethanolamine via the Kennedy pathway. First, the cytosol-localized enzyme choline/ethanolamine kinase catalyzes the conversion of choline into phosphocholine. Second, choline-phosphate cytidylyltransferase, localized to the endoplasmic reticulum membrane, catalyzes the conversion of phosphocholine to CDP-choline. Last, choline/ethanolaminephosphotransferase catalyzes phosphatidylcholine biosynthesis from CDP-choline. It requires either magnesium or manganese ions as cofactors. Phosphatidylethanolamine is also synthesized from phosphatidylserine at the mitochondrial inner membrane by phosphatidylserine decarboxylase. Phosphatidylserine, itself, is synthesized using a base-exchange reaction with phosphatidylcholine. This reaction is catalyzed by phosphatidylserine synthase which is located in the endoplasmic reticulum membrane.

Reactions among these elements:
1. Ethanolamine + Adenosine triphosphate => O-Phosphoethanolamine + Adenosine diphosphate + Hydrogen Ion; catalysed by Choline/ethanolamine kinase (Chka)
2. Cytidine triphosphate + O-Phosphoethanolamine => Pyrophosphate + CDP-ethanolamine; catalysed by Ethanolamine-phosphate cytidylyltransferase (Pcyt2)
3. CDP-ethanolamine + DG(20:4(8Z,11Z,14Z,17Z)/20:0/0:0) => Cytidine monophosphate + PE(20:4(8Z,11Z,14Z,17Z)/20:0); catalysed by Choline/ethanolaminephosphotransferase
4. PC(20:4(8Z,11Z,14Z,17Z)/20:0) + L-Serine => Choline + PS(20:4(8Z,11Z,14Z,17Z)/20:0); catalysed by Phosphatidylserine synthase
5. PS(20:4(8Z,11Z,14Z,17Z)/20:0) => PE(20:4(8Z,11Z,14Z,17Z)/20:0) + Carbon dioxide; catalysed by Phosphatidylserine decarboxylase

Proteins:
Ethanolamine-phosphate cytidylyltransferase (Pcyt2, Q922E4)

Metabolites:
Adenosine diphosphate; Adenosine triphosphate; Carbon dioxide; CDP-ethanolamine; Choline; Cytidine monophosphate; Cytidine triphosphate; DG(20:4(8Z,11Z,14Z,17Z)/20:0/0:0); Ethanolamine; Hydrogen Ion; L-Serine; O-Phosphoethanolamine; PC(20:4(8Z,11Z,14Z,17Z)/20:0); PE(20:4(8Z,11Z,14Z,17Z)/20:0); Phosphatidylcholine; PS(20:4(8Z,11Z,14Z,17Z)/20:0); Pyrophosphate

References:
PMID 9714798, PMID 10706593, PMID 19468303, PMID 15489334, PMID 21183079, PMID 9516423